A KEGG organism pathway
Organism: Bacillus sp. PM8313 (Prokaryotes > Bacteria > Bacilli > Caryophanales)
Derived from the reference map by orthology, which does not show that the pathway is active here.
Only part of this genome's gene assignments is listed here.

Interactions and regulation (reference wiring, genes placed by orthology):
dltC binds D-Alanine.

Genes:
dltA (K9N56_22030): D-alanine--poly(phosphoribitol) ligase subunit 1 [K03367; EC 6.1.1.13]
dltB (K9N56_22035): D-alanyl-lipoteichoic acid biosynthesis protein DltB [K03739]
dltC (K9N56_22040): D-alanine--poly(phosphoribitol) ligase subunit 2 [K14188; EC 6.1.1.13]

The pathway described above: Cationic antimicrobial peptide (CAMP) resistance - Bacillus sp. PM8313
KEGG pathway bapm01503
Class: Human Diseases > Drug resistance: antimicrobial

Cationic antimicrobial peptides (CAMPs) play an important role in host defense against microbial infection and are key components of the innate immune response. These are found among all classes of life ranging from prokaryotes to humans. In addition to the natural peptides, thousands of synthetic variants have been produced. CAMPs weaken the integrity of the bacterial inner and outer membranes and subsequently kill bacterial cells. On the other hand, bacteria have developed a number of mechanisms against CAMPs. These resistance mechanisms include decreased affinity to CAMPs by substitution of anionic cell surface constituents with cationic molecules; biosynthesis and crosslinking of cell envelope components; external trapping mechanisms that bind or neutralize the CAMPs by direct secretion of proteins, or the release of CAMPs binding molecules from the host cell surface; membrane efflux pumps; and production of peptidases.
